ecModel_batch (SysBioChalmers/EnzymeConstrained_humanModels): Drug metabolism (part 2 of 2)
Organism: Homo sapiens
299 reactions and 37 genes.

reaction | equation | compartment | EC | gene rule | PMID
oxidation of fluvastatin to N-desisopropyl-fluvastatin in hepatocytes (No1) | 4 H+ [endoplasmic reticulum] + NADPH [endoplasmic reticulum] + O2 [endoplasmic reticulum] + 3 SAH [endoplasmic reticulum] + fluvastatin [endoplasmic reticulum] + 1.177e-05 prot_P11712 [extracellular] => H2O2 [endoplasmic reticulum] + NADP+ [endoplasmic reticulum] + 3 SAM [endoplasmic reticulum] + N-desisopropyl-fluvastatin [endoplasmic reticulum] | several | - | CYP2C9 | -
formation of deoxy-fluvastatin-dinor (arm) | CoA + H2O + NAD+ + fluvastatin => pmet_DEOXFVShc | peroxisome | - | ACAA1 or EHHADH or HSD17B4 or ACOX1 | -
formation of deoxy-fluvastatin-dinor (No1) | 1.8769e-05 prot_P09110 [extracellular] + pmet_DEOXFVShc [peroxisome] => acetyl-CoA [peroxisome] + H+ [peroxisome] + H2O2 [peroxisome] + NADH [peroxisome] + deoxy-fluvastatin-dinor [peroxisome] | several | - | ACAA1 | -
formation of deoxy-fluvastatin-dinor (No2) | 1.5288e-07 prot_Q08426 [extracellular] + pmet_DEOXFVShc [peroxisome] => acetyl-CoA [peroxisome] + H+ [peroxisome] + H2O2 [peroxisome] + NADH [peroxisome] + deoxy-fluvastatin-dinor [peroxisome] | several | - | EHHADH | -
formation of deoxy-fluvastatin-dinor (No3) | 1.4172e-06 prot_P51659 [extracellular] + pmet_DEOXFVShc [peroxisome] => acetyl-CoA [peroxisome] + H+ [peroxisome] + H2O2 [peroxisome] + NADH [peroxisome] + deoxy-fluvastatin-dinor [peroxisome] | several | - | HSD17B4 | -
formation of deoxy-fluvastatin-dinor (No4) | 12.8601 prot_Q15067 [extracellular] + pmet_DEOXFVShc [peroxisome] => acetyl-CoA [peroxisome] + H+ [peroxisome] + H2O2 [peroxisome] + NADH [peroxisome] + deoxy-fluvastatin-dinor [peroxisome] | several | - | ACOX1 | -
demethylation of cerivastatin to M1 in hepatocytes (arm) | 2 H+ + NADPH + O2 + SAH + cerivastatin => pmet_CRVSM1hc | endoplasmic reticulum | - | CYP2C8 or CYP3A4 | -
demethylation of cerivastatin to M1 in hepatocytes (No1) | 2.1786e-05 prot_P10632 [extracellular] + pmet_CRVSM1hc [endoplasmic reticulum] => H2O2 [endoplasmic reticulum] + NADP+ [endoplasmic reticulum] + SAM [endoplasmic reticulum] + cerivastatin-M1 [endoplasmic reticulum] | several | - | CYP2C8 | -
glucuronidation of cerivastatin-M1 (arm) | UDP-glucuronate + cerivastatin-M1 => pmet_CVM1GLUChc | endoplasmic reticulum | - | UGT1A1 or UGT1A3 | -
glucuronidation of cerivastatin-M1 (No1) | 1.9399e-07 prot_P22309 [extracellular] + pmet_CVM1GLUChc [endoplasmic reticulum] => H+ [endoplasmic reticulum] + UDP [endoplasmic reticulum] + cerivastatin-M1-glucuronide [endoplasmic reticulum] | several | - | UGT1A1 | -
glucuronidation of cerivastatin-M1 (No2) | 1.9399e-07 prot_P35503 [extracellular] + pmet_CVM1GLUChc [endoplasmic reticulum] => H+ [endoplasmic reticulum] + UDP [endoplasmic reticulum] + cerivastatin-M1-glucuronide [endoplasmic reticulum] | several | - | UGT1A3 | -
demethylation of cerivastatin to M1 in hepatocytes (No2) | 2.1786e-05 prot_P08684 [extracellular] + pmet_CRVSM1hc [endoplasmic reticulum] => H2O2 [endoplasmic reticulum] + NADP+ [endoplasmic reticulum] + SAM [endoplasmic reticulum] + cerivastatin-M1 [endoplasmic reticulum] | several | - | CYP3A4 | -
oxidation of atorvastatin acid to 2-hydroxy-atorvastatin-acid in hepatocytes (arm) | H+ + NADPH + O2 + atorvastatin-acid => pmet_2HATVACIDOXDhc | endoplasmic reticulum | - | CYP3A5 or CYP2C8 or CYP3A4 | -
oxidation of atorvastatin acid to 2-hydroxy-atorvastatin-acid in hepatocytes (No1) | 2.1786e-05 prot_P20815 [extracellular] + pmet_2HATVACIDOXDhc [endoplasmic reticulum] => H2O [endoplasmic reticulum] + NADP+ [endoplasmic reticulum] + 2-hydroxy-atorvastatin-acid / ortho-hydroxy-atorvastatin acid [endoplasmic reticulum] | several | - | CYP3A5 | -
glucuronidation of 2-hydroxy-atorvastatin-acid in hepatocytes (arm) | UDP-glucuronate + 2-hydroxy-atorvastatin-acid / ortho-hydroxy-atorvastatin acid => pmet_2HATVACIDGLUChr | endoplasmic reticulum | - | UGT1A3 or UGT1A4 | -
glucuronidation of 2-hydroxy-atorvastatin-acid in hepatocytes (No1) | 1.9399e-07 prot_P35503 [extracellular] + pmet_2HATVACIDGLUChr [endoplasmic reticulum] => UDP [endoplasmic reticulum] + 2-hydroxy-atorvastatin-acyl-glucuronide [endoplasmic reticulum] | several | - | UGT1A3 | -
glucuronidation of 2-hydroxy-atorvastatin-acid in hepatocytes (No2) | 1.9399e-07 prot_P22310 [extracellular] + pmet_2HATVACIDGLUChr [endoplasmic reticulum] => UDP [endoplasmic reticulum] + 2-hydroxy-atorvastatin-acyl-glucuronide [endoplasmic reticulum] | several | - | UGT1A4 | -
oxidation of atorvastatin acid to 2-hydroxy-atorvastatin-acid in hepatocytes (No2) | 2.1786e-05 prot_P10632 [extracellular] + pmet_2HATVACIDOXDhc [endoplasmic reticulum] => H2O [endoplasmic reticulum] + NADP+ [endoplasmic reticulum] + 2-hydroxy-atorvastatin-acid / ortho-hydroxy-atorvastatin acid [endoplasmic reticulum] | several | - | CYP2C8 | -
oxidation of atorvastatin acid to 2-hydroxy-atorvastatin-acid in hepatocytes (No3) | 2.1786e-05 prot_P08684 [extracellular] + pmet_2HATVACIDOXDhc [endoplasmic reticulum] => H2O [endoplasmic reticulum] + NADP+ [endoplasmic reticulum] + 2-hydroxy-atorvastatin-acid / ortho-hydroxy-atorvastatin acid [endoplasmic reticulum] | several | - | CYP3A4 | -
glucuronidation of atorvastatin to atorvastatin acyl glucuronide (G2) in hepatocytes (arm) | UDP-glucuronate + atorvastatin-acid => pmet_ATVACYLGLUChc | endoplasmic reticulum | - | UGT2B7 or UGT1A1 or ENSG00000242366 or UGT1A3 or UGT1A4 | -
glucuronidation of atorvastatin to atorvastatin acyl glucuronide (G2) in hepatocytes (No1) | 1.9399e-07 prot_P16662 [extracellular] + pmet_ATVACYLGLUChc [endoplasmic reticulum] => UDP [endoplasmic reticulum] + atorvastatin-acyl-glucuronide / G2 [endoplasmic reticulum] | several | - | UGT2B7 | -
glucuronidation of atorvastatin to atorvastatin acyl glucuronide (G2) in hepatocytes (No2) | 1.9399e-07 prot_P22309 [extracellular] + pmet_ATVACYLGLUChc [endoplasmic reticulum] => UDP [endoplasmic reticulum] + atorvastatin-acyl-glucuronide / G2 [endoplasmic reticulum] | several | - | UGT1A1 | -
glucuronidation of atorvastatin to atorvastatin acyl glucuronide (G2) in hepatocytes (No3) | 1.9399e-07 prot_Q9HAW9 [extracellular] + pmet_ATVACYLGLUChc [endoplasmic reticulum] => UDP [endoplasmic reticulum] + atorvastatin-acyl-glucuronide / G2 [endoplasmic reticulum] | several | - | ENSG00000242366 | -
glucuronidation of atorvastatin to atorvastatin acyl glucuronide (G2) in hepatocytes (No4) | 1.9399e-07 prot_P35503 [extracellular] + pmet_ATVACYLGLUChc [endoplasmic reticulum] => UDP [endoplasmic reticulum] + atorvastatin-acyl-glucuronide / G2 [endoplasmic reticulum] | several | - | UGT1A3 | -
glucuronidation of atorvastatin to atorvastatin acyl glucuronide (G2) in hepatocytes (No5) | 1.9399e-07 prot_P22310 [extracellular] + pmet_ATVACYLGLUChc [endoplasmic reticulum] => UDP [endoplasmic reticulum] + atorvastatin-acyl-glucuronide / G2 [endoplasmic reticulum] | several | - | UGT1A4 | -
oxidation of atorvastatin lactone to 2-hydroxy-atorvastatin-lactone in hepatocytes (arm) | H+ + NADPH + O2 + atorvastatin-lactone => pmet_2HATVLACOXDhc | endoplasmic reticulum | - | CYP3A5 or CYP3A4 | -
oxidation of atorvastatin lactone to 2-hydroxy-atorvastatin-lactone in hepatocytes (No1) | 2.1786e-05 prot_P20815 [extracellular] + pmet_2HATVLACOXDhc [endoplasmic reticulum] => H2O [endoplasmic reticulum] + NADP+ [endoplasmic reticulum] + 2-hydroxy-atorvastatin-lactone / ortho-hydroxy-atorvastatin lactone [endoplasmic reticulum] | several | - | CYP3A5 | -
glucuronidation of 2-hydroxy-atorvastatin-lactone in hepatocytes (arm) | UDP-glucuronate + 2-hydroxy-atorvastatin-lactone / ortho-hydroxy-atorvastatin lactone => pmet_2HATVLACGLUChr | endoplasmic reticulum | - | UGT1A3 or UGT1A4 | -
glucuronidation of 2-hydroxy-atorvastatin-lactone in hepatocytes (No1) | 1.9399e-07 prot_P35503 [extracellular] + pmet_2HATVLACGLUChr [endoplasmic reticulum] => H+ [endoplasmic reticulum] + UDP [endoplasmic reticulum] + 2-hydroxy-atorvastatin-lactone-glucuronide [endoplasmic reticulum] | several | - | UGT1A3 | -
glucuronidation of 2-hydroxy-atorvastatin-lactone in hepatocytes (No2) | 1.9399e-07 prot_P22310 [extracellular] + pmet_2HATVLACGLUChr [endoplasmic reticulum] => H+ [endoplasmic reticulum] + UDP [endoplasmic reticulum] + 2-hydroxy-atorvastatin-lactone-glucuronide [endoplasmic reticulum] | several | - | UGT1A4 | -
oxidation of atorvastatin lactone to 2-hydroxy-atorvastatin-lactone in hepatocytes (No2) | 2.1786e-05 prot_P08684 [extracellular] + pmet_2HATVLACOXDhc [endoplasmic reticulum] => H2O [endoplasmic reticulum] + NADP+ [endoplasmic reticulum] + 2-hydroxy-atorvastatin-lactone / ortho-hydroxy-atorvastatin lactone [endoplasmic reticulum] | several | - | CYP3A4 | -
glucuronidation of atorvastatin lactone to atorvastain lactone ether glucuronide (G3) in hepatocytes (arm) | UDP-glucuronate + atorvastatin-lactone => pmet_ATVLACGLCURhc | endoplasmic reticulum | - | UGT2B7 or UGT1A1 or ENSG00000242366 or UGT1A3 or UGT1A4 | -
glucuronidation of atorvastatin lactone to atorvastain lactone ether glucuronide (G3) in hepatocytes (No1) | 1.9399e-07 prot_P16662 [extracellular] + pmet_ATVLACGLCURhc [endoplasmic reticulum] => H+ [endoplasmic reticulum] + UDP [endoplasmic reticulum] + atorvastatin-lactone-ether-glucuronide / G3 [endoplasmic reticulum] | several | - | UGT2B7 | -
glucuronidation of atorvastatin lactone to atorvastain lactone ether glucuronide (G3) in hepatocytes (No2) | 1.9399e-07 prot_P22309 [extracellular] + pmet_ATVLACGLCURhc [endoplasmic reticulum] => H+ [endoplasmic reticulum] + UDP [endoplasmic reticulum] + atorvastatin-lactone-ether-glucuronide / G3 [endoplasmic reticulum] | several | - | UGT1A1 | -
glucuronidation of atorvastatin lactone to atorvastain lactone ether glucuronide (G3) in hepatocytes (No3) | 1.9399e-07 prot_Q9HAW9 [extracellular] + pmet_ATVLACGLCURhc [endoplasmic reticulum] => H+ [endoplasmic reticulum] + UDP [endoplasmic reticulum] + atorvastatin-lactone-ether-glucuronide / G3 [endoplasmic reticulum] | several | - | ENSG00000242366 | -
glucuronidation of atorvastatin lactone to atorvastain lactone ether glucuronide (G3) in hepatocytes (No4) | 1.9399e-07 prot_P35503 [extracellular] + pmet_ATVLACGLCURhc [endoplasmic reticulum] => H+ [endoplasmic reticulum] + UDP [endoplasmic reticulum] + atorvastatin-lactone-ether-glucuronide / G3 [endoplasmic reticulum] | several | - | UGT1A3 | -
glucuronidation of atorvastatin lactone to atorvastain lactone ether glucuronide (G3) in hepatocytes (No5) | 1.9399e-07 prot_P22310 [extracellular] + pmet_ATVLACGLCURhc [endoplasmic reticulum] => H+ [endoplasmic reticulum] + UDP [endoplasmic reticulum] + atorvastatin-lactone-ether-glucuronide / G3 [endoplasmic reticulum] | several | - | UGT1A4 | -
release of R-3-hydroxy-ibuprofen into hepatic vein | 3-hydroxy R-ibuprofen [cytosol] => 3-hydroxy R-ibuprofen [extracellular] | several | - | - | -
release of R-3-hydroxy-ibuprofen into hepatic vein (reversible) | 3-hydroxy R-ibuprofen [extracellular] => 3-hydroxy R-ibuprofen [cytosol] | several | - | - | -
uptake of 6-beta-hydroxy-lovastatin by hepatocytes | 6'-beta-hydroxy-lovastatin lactone form [extracellular] => 6'-beta-hydroxy-lovastatin lactone form [cytosol] | several | - | - | -
uptake of 6-beta-hydroxy-lovastatin by hepatocytes (reversible) | 6'-beta-hydroxy-lovastatin lactone form [cytosol] => 6'-beta-hydroxy-lovastatin lactone form [extracellular] | several | - | - | -
uptake of 6-exomethylene-lovastatin by hepatocytes | 6'-exomethylene-lovastatin lactone form [extracellular] => 6'-exomethylene-lovastatin lactone form [cytosol] | several | - | - | -
uptake of 6-exomethylene-lovastatin by hepatocytes (reversible) | 6'-exomethylene-lovastatin lactone form [cytosol] => 6'-exomethylene-lovastatin lactone form [extracellular] | several | - | - | -
uptake of allopurinol by the enterocytes | H+ [extracellular] + allopurinol [extracellular] => H+ [cytosol] + allopurinol [cytosol] | several | - | SLC28A3 | -
uptake of allopurinol by the hepatocytes (reversible) | allopurinol [cytosol] => allopurinol [extracellular] | several | - | SLC22A7 | -
uptake of allopurinol by the enterocytes | Na+ [extracellular] + allopurinol [extracellular] => Na+ [cytosol] + allopurinol [cytosol] | several | - | SLC28A2 or SLC28A1 or SLC28A3 | -
uptake of allopurinol by the hepatocytes | allopurinol [extracellular] => allopurinol [cytosol] | several | - | SLC22A7 | -
release of S-carboxy ibuprofen into hepatic vein | S-carboxy ibuprofen [cytosol] => S-carboxy ibuprofen [extracellular] | several | - | - | -
release of S-carboxy ibuprofen into hepatic vein (reversible) | S-carboxy ibuprofen [extracellular] => S-carboxy ibuprofen [cytosol] | several | - | - | -
exit of cerivastatin-M1 into hepatic vein | cerivastatin-M1 [cytosol] => cerivastatin-M1 [extracellular] | several | - | - | -
exit of cerivastatin-M1 into hepatic vein (reversible) | cerivastatin-M1 [extracellular] => cerivastatin-M1 [cytosol] | several | - | - | -
efflux of cerivastatin-M1 into bile | ATP [cytosol] + H2O [cytosol] + cerivastatin-M1 [cytosol] => ADP [cytosol] + H+ [cytosol] + Pi [cytosol] + cerivastatin-M1 [extracellular] | several | - | ABCG2 | -
efflux of cerivastatin-M23 into bile | ATP [cytosol] + H2O [cytosol] + cerivastatin-M23 [cytosol] => ADP [cytosol] + H+ [cytosol] + Pi [cytosol] + cerivastatin-M23 [extracellular] | several | - | ABCG2 | -
exit of cerivastatin-M23 into hepatic vein (reversible) | cerivastatin-M23 [extracellular] => cerivastatin-M23 [cytosol] | several | - | - | -
exit of cerivastatin-M23 into hepatic vein | cerivastatin-M23 [cytosol] => cerivastatin-M23 [extracellular] | several | - | - | -
uptake of cyclosporine by the enterocytes | cyclosporine [extracellular] => cyclosporine [cytosol] | several | - | - | -
CSAitr | cyclosporine [cytosol] => cyclosporine [endoplasmic reticulum] | several | - | - | -
CSAitr (reversible) | cyclosporine [endoplasmic reticulum] => cyclosporine [cytosol] | several | - | - | -
uptake of cyclosporine by the enterocytes (reversible) | cyclosporine [cytosol] => cyclosporine [extracellular] | several | - | - | -
efflux of cyclosporine by P-gp from the enterocytes into lumen (No1) | ATP [cytosol] + H2O [cytosol] + cyclosporine [cytosol] + 9.4162e-05 prot_P08183 [extracellular] => ADP [cytosol] + H+ [cytosol] + Pi [cytosol] + cyclosporine [extracellular] | several | - | ABCB1 | -
oxidation of cyclosporine to AM1 in hepatocytes (arm) | H+ + NADPH + O2 + cyclosporine => pmet_AM1CSAhr | endoplasmic reticulum | - | CYP3A5 or CYP3A4 | -
oxidation of cyclosporine to AM1 in hepatocytes (No1) | 2.1786e-05 prot_P20815 [extracellular] + pmet_AM1CSAhr [endoplasmic reticulum] => H2O [endoplasmic reticulum] + NADP+ [endoplasmic reticulum] + AM1 (cyclosporine) [endoplasmic reticulum] | several | - | CYP3A5 | -
oxidation of cyclosporine to AM1 in hepatocytes (No2) | 2.1786e-05 prot_P08684 [extracellular] + pmet_AM1CSAhr [endoplasmic reticulum] => H2O [endoplasmic reticulum] + NADP+ [endoplasmic reticulum] + AM1 (cyclosporine) [endoplasmic reticulum] | several | - | CYP3A4 | -
oxidation of cyclosporine to AM9 in hepatocytes (arm) | H+ + NADPH + O2 + cyclosporine => pmet_AM9CSAhr | endoplasmic reticulum | - | CYP3A5 or CYP3A4 | -
oxidation of cyclosporine to AM9 in hepatocytes (No1) | 2.1786e-05 prot_P20815 [extracellular] + pmet_AM9CSAhr [endoplasmic reticulum] => H2O [endoplasmic reticulum] + NADP+ [endoplasmic reticulum] + AM9 (cyclosporine) [endoplasmic reticulum] | several | - | CYP3A5 | -
oxidation of cyclosporine to AM9 in hepatocytes (No2) | 2.1786e-05 prot_P08684 [extracellular] + pmet_AM9CSAhr [endoplasmic reticulum] => H2O [endoplasmic reticulum] + NADP+ [endoplasmic reticulum] + AM9 (cyclosporine) [endoplasmic reticulum] | several | - | CYP3A4 | -
uptake of gliclazide into enterocytes | Gliclazide [extracellular] => Gliclazide [cytosol] | several | - | - | -
GLZitr | Gliclazide [cytosol] => Gliclazide [endoplasmic reticulum] | several | - | - | -
GLZitr (reversible) | Gliclazide [endoplasmic reticulum] => Gliclazide [cytosol] | several | - | - | -
uptake of gliclazide into enterocytes (reversible) | Gliclazide [cytosol] => Gliclazide [extracellular] | several | - | - | -
oxidation of gliclazide to 6-beta-OH-gliclazide in hepatocytes (arm) | H+ + NADPH + O2 + Gliclazide => pmet_6BHGLZhr | endoplasmic reticulum | - | CYP2D6 or CYP2C9 or CYP2C8 or CYP2C19 | -
oxidation of gliclazide to 6-beta-OH-gliclazide in hepatocytes (No1) | 2.1786e-05 prot_P10635 [extracellular] + pmet_6BHGLZhr [endoplasmic reticulum] => H2O [endoplasmic reticulum] + NADP+ [endoplasmic reticulum] + 6-beta-OH-gliclazide [endoplasmic reticulum] | several | - | CYP2D6 | -
oxidation of gliclazide to 6-beta-OH-gliclazide in hepatocytes (No2) | 1.177e-05 prot_P11712 [extracellular] + pmet_6BHGLZhr [endoplasmic reticulum] => H2O [endoplasmic reticulum] + NADP+ [endoplasmic reticulum] + 6-beta-OH-gliclazide [endoplasmic reticulum] | several | - | CYP2C9 | -
oxidation of gliclazide to 6-beta-OH-gliclazide in hepatocytes (No3) | 2.1786e-05 prot_P10632 [extracellular] + pmet_6BHGLZhr [endoplasmic reticulum] => H2O [endoplasmic reticulum] + NADP+ [endoplasmic reticulum] + 6-beta-OH-gliclazide [endoplasmic reticulum] | several | - | CYP2C8 | -
oxidation of gliclazide to 6-beta-OH-gliclazide in hepatocytes (No4) | 1.177e-05 prot_P33261 [extracellular] + pmet_6BHGLZhr [endoplasmic reticulum] => H2O [endoplasmic reticulum] + NADP+ [endoplasmic reticulum] + 6-beta-OH-gliclazide [endoplasmic reticulum] | several | - | CYP2C19 | -
oxidation of gliclazide to 7-beta-OH-gliclazide in hepatocytes (arm) | H+ + NADPH + O2 + Gliclazide => pmet_7BHGLZhr | endoplasmic reticulum | - | CYP2C9 or CYP2C8 or CYP2C19 | -
oxidation of gliclazide to 7-beta-OH-gliclazide in hepatocytes (No1) | 1.177e-05 prot_P11712 [extracellular] + pmet_7BHGLZhr [endoplasmic reticulum] => H2O [endoplasmic reticulum] + NADP+ [endoplasmic reticulum] + 7-beta-OH-gliclazide [endoplasmic reticulum] | several | - | CYP2C9 | -
oxidation of gliclazide to 7-beta-OH-gliclazide in hepatocytes (No2) | 2.1786e-05 prot_P10632 [extracellular] + pmet_7BHGLZhr [endoplasmic reticulum] => H2O [endoplasmic reticulum] + NADP+ [endoplasmic reticulum] + 7-beta-OH-gliclazide [endoplasmic reticulum] | several | - | CYP2C8 | -
oxidation of gliclazide to 7-beta-OH-gliclazide in hepatocytes (No3) | 1.177e-05 prot_P33261 [extracellular] + pmet_7BHGLZhr [endoplasmic reticulum] => H2O [endoplasmic reticulum] + NADP+ [endoplasmic reticulum] + 7-beta-OH-gliclazide [endoplasmic reticulum] | several | - | CYP2C19 | -
oxidation of gliclazide to methyl-hydroxy-gliclazide in hepatocytes (arm) | H+ + NADPH + O2 + Gliclazide => pmet_MHGLZhr | endoplasmic reticulum | - | CYP2C18 or CYP2C9 or CYP2C19 | -
oxidation of gliclazide to methyl-hydroxy-gliclazide in hepatocytes (No1) | 2.1786e-05 prot_P33260 [extracellular] + pmet_MHGLZhr [endoplasmic reticulum] => H2O [endoplasmic reticulum] + NADP+ [endoplasmic reticulum] + Methyl-hydroxy-gliclazide [endoplasmic reticulum] | several | - | CYP2C18 | -
oxidation of gliclazide to methyl-hydroxy-gliclazide in hepatocytes (No2) | 1.177e-05 prot_P11712 [extracellular] + pmet_MHGLZhr [endoplasmic reticulum] => H2O [endoplasmic reticulum] + NADP+ [endoplasmic reticulum] + Methyl-hydroxy-gliclazide [endoplasmic reticulum] | several | - | CYP2C9 | -
oxidation of gliclazide to methyl-hydroxy-gliclazide in hepatocytes (No3) | 1.177e-05 prot_P33261 [extracellular] + pmet_MHGLZhr [endoplasmic reticulum] => H2O [endoplasmic reticulum] + NADP+ [endoplasmic reticulum] + Methyl-hydroxy-gliclazide [endoplasmic reticulum] | several | - | CYP2C19 | -
uptake of ibuprofen-R into hepatocytes | urate [cytosol] + ibuprofen-R [extracellular] => urate [extracellular] + ibuprofen-R [cytosol] | several | - | - | -
IBUP Ritr | ibuprofen-R [cytosol] => ibuprofen-R [endoplasmic reticulum] | several | - | - | -
IBUP_Ritr (reversible) | ibuprofen-R [endoplasmic reticulum] => ibuprofen-R [cytosol] | several | - | - | -
uptake of ibuprofen-R into hepatocytes (reversible) | urate [extracellular] + ibuprofen-R [cytosol] => urate [cytosol] + ibuprofen-R [extracellular] | several | - | - | -
oxidation of R-ibuprofen to 2-hydroxy-ibuprofen in heaptocytes (arm) | H+ + NADPH + O2 + ibuprofen-R => pmet_IBUP_RCYP2hep | endoplasmic reticulum | - | CYP2C9 or CYP2C8 or CYP3A4 or CYP2C19 | -
oxidation of R-ibuprofen to 2-hydroxy-ibuprofen in heaptocytes (No1) | 1.177e-05 prot_P11712 [extracellular] + pmet_IBUP_RCYP2hep [endoplasmic reticulum] => H2O [endoplasmic reticulum] + NADP+ [endoplasmic reticulum] + 2-hydroxy-R-ibuprofen [endoplasmic reticulum] | several | - | CYP2C9 | -
oxidation of R-ibuprofen to 2-hydroxy-ibuprofen in heaptocytes (No2) | 2.1786e-05 prot_P10632 [extracellular] + pmet_IBUP_RCYP2hep [endoplasmic reticulum] => H2O [endoplasmic reticulum] + NADP+ [endoplasmic reticulum] + 2-hydroxy-R-ibuprofen [endoplasmic reticulum] | several | - | CYP2C8 | -
oxidation of R-ibuprofen to 2-hydroxy-ibuprofen in heaptocytes (No3) | 2.1786e-05 prot_P08684 [extracellular] + pmet_IBUP_RCYP2hep [endoplasmic reticulum] => H2O [endoplasmic reticulum] + NADP+ [endoplasmic reticulum] + 2-hydroxy-R-ibuprofen [endoplasmic reticulum] | several | - | CYP3A4 | -
oxidation of R-ibuprofen to 2-hydroxy-ibuprofen in heaptocytes (No4) | 1.177e-05 prot_P33261 [extracellular] + pmet_IBUP_RCYP2hep [endoplasmic reticulum] => H2O [endoplasmic reticulum] + NADP+ [endoplasmic reticulum] + 2-hydroxy-R-ibuprofen [endoplasmic reticulum] | several | - | CYP2C19 | -
oxidation of R-ibuprofen to 3-hydroxy-ibuprofen in heaptocytes (arm) | H+ + NADPH + O2 + ibuprofen-R => pmet_IBUP_RCYP3hep | endoplasmic reticulum | - | CYP2C9 or CYP2C8 or CYP3A4 or CYP2C19 | -
oxidation of R-ibuprofen to 3-hydroxy-ibuprofen in heaptocytes (No1) | 1.177e-05 prot_P11712 [extracellular] + pmet_IBUP_RCYP3hep [endoplasmic reticulum] => H2O [endoplasmic reticulum] + NADP+ [endoplasmic reticulum] + 3-hydroxy R-ibuprofen [endoplasmic reticulum] | several | - | CYP2C9 | -
oxidation of R-ibuprofen to 3-hydroxy-ibuprofen in heaptocytes (No2) | 2.1786e-05 prot_P10632 [extracellular] + pmet_IBUP_RCYP3hep [endoplasmic reticulum] => H2O [endoplasmic reticulum] + NADP+ [endoplasmic reticulum] + 3-hydroxy R-ibuprofen [endoplasmic reticulum] | several | - | CYP2C8 | -
oxidation of R-ibuprofen to 3-hydroxy-ibuprofen in heaptocytes (No3) | 2.1786e-05 prot_P08684 [extracellular] + pmet_IBUP_RCYP3hep [endoplasmic reticulum] => H2O [endoplasmic reticulum] + NADP+ [endoplasmic reticulum] + 3-hydroxy R-ibuprofen [endoplasmic reticulum] | several | - | CYP3A4 | -
oxidation of R-ibuprofen to 3-hydroxy-ibuprofen in heaptocytes (No4) | 1.177e-05 prot_P33261 [extracellular] + pmet_IBUP_RCYP3hep [endoplasmic reticulum] => H2O [endoplasmic reticulum] + NADP+ [endoplasmic reticulum] + 3-hydroxy R-ibuprofen [endoplasmic reticulum] | several | - | CYP2C19 | -
uptake of losartan via antiport into enterocytes | chloride [cytosol] + Losartan [extracellular] => chloride [extracellular] + Losartan [cytosol] | several | - | - | -
uptake of losartan via antiport into enterocytes (reversible) | chloride [extracellular] + Losartan [cytosol] => chloride [cytosol] + Losartan [extracellular] | several | - | - | -
efflux of losartan by P-gp from the enterocytes into lumen (No1) | ATP [cytosol] + H2O [cytosol] + Losartan [cytosol] + 9.4162e-05 prot_P08183 [extracellular] => ADP [cytosol] + H+ [cytosol] + Pi [cytosol] + Losartan [extracellular] | several | - | ABCB1 | -
uptake of lovastatin by enterocytes | lovastatin lactone form [extracellular] => lovastatin lactone form [cytosol] | several | - | - | -
LVSTitr | lovastatin lactone form [cytosol] => lovastatin lactone form [endoplasmic reticulum] | several | - | - | -
LVSTitr (reversible) | lovastatin lactone form [endoplasmic reticulum] => lovastatin lactone form [cytosol] | several | - | - | -
uptake of lovastatin by enterocytes (reversible) | lovastatin lactone form [cytosol] => lovastatin lactone form [extracellular] | several | - | - | -
efflux of lovastatin lactone by P-gp from the enterocytes into lumen (No1) | ATP [cytosol] + H2O [cytosol] + lovastatin lactone form [cytosol] + 9.4162e-05 prot_P08183 [extracellular] => ADP [cytosol] + H+ [cytosol] + Pi [cytosol] + lovastatin lactone form [extracellular] | several | - | ABCB1 | -
oxidation of lovastatin to 3-hydroxy-lovastatin in hepatocytes (arm) | H+ + NADPH + O2 + lovastatin lactone form => pmet_LVSTOXD3Hhep | endoplasmic reticulum | - | CYP3A5 or CYP2C8 or CYP3A4 | -
oxidation of lovastatin to 3-hydroxy-lovastatin in hepatocytes (No1) | 2.1786e-05 prot_P20815 [extracellular] + pmet_LVSTOXD3Hhep [endoplasmic reticulum] => H2O [endoplasmic reticulum] + NADP+ [endoplasmic reticulum] + 3''-hydroxy-lovastatin lactone form [endoplasmic reticulum] | several | - | CYP3A5 | -
3HLVSTitr | 3''-hydroxy-lovastatin lactone form [endoplasmic reticulum] => 3''-hydroxy-lovastatin lactone form [cytosol] | several | - | - | -
3HLVSTitr (reversible) | 3''-hydroxy-lovastatin lactone form [cytosol] => 3''-hydroxy-lovastatin lactone form [endoplasmic reticulum] | several | - | - | -
conversion of 3-hydroxy-lovastatin lactone to acid form (No1) | H2O [cytosol] + 3''-hydroxy-lovastatin lactone form [cytosol] + 2.2011e-08 prot_Q15166 [extracellular] => H+ [cytosol] + 3''-hydroxy-lovastatin acid form [cytosol] | several | - | PON3 | -
oxidation of lovastatin to 3-hydroxy-lovastatin in hepatocytes (No2) | 2.1786e-05 prot_P10632 [extracellular] + pmet_LVSTOXD3Hhep [endoplasmic reticulum] => H2O [endoplasmic reticulum] + NADP+ [endoplasmic reticulum] + 3''-hydroxy-lovastatin lactone form [endoplasmic reticulum] | several | - | CYP2C8 | -
oxidation of lovastatin to 3-hydroxy-lovastatin in hepatocytes (No3) | 2.1786e-05 prot_P08684 [extracellular] + pmet_LVSTOXD3Hhep [endoplasmic reticulum] => H2O [endoplasmic reticulum] + NADP+ [endoplasmic reticulum] + 3''-hydroxy-lovastatin lactone form [endoplasmic reticulum] | several | - | CYP3A4 | -
uptake of midazolam by enterocytes | Midazolam [extracellular] => Midazolam [cytosol] | several | - | - | -
MDZitr | Midazolam [cytosol] => Midazolam [endoplasmic reticulum] | several | - | - | -
MDZitr (reversible) | Midazolam [endoplasmic reticulum] => Midazolam [cytosol] | several | - | - | -
uptake of midazolam by enterocytes (reversible) | Midazolam [cytosol] => Midazolam [extracellular] | several | - | - | -
efflux of midazolam by P-gp from the enterocytes into lumen (No1) | ATP [cytosol] + H2O [cytosol] + Midazolam [cytosol] + 9.4162e-05 prot_P08183 [extracellular] => ADP [cytosol] + H+ [cytosol] + Pi [cytosol] + Midazolam [extracellular] | several | - | ABCB1 | -
oxidation of midazolam to 1-OH-midazolam in hepatocytes (arm) | H+ + NADPH + O2 + Midazolam => pmet_1OHMDZhr | endoplasmic reticulum | - | CYP3A5 or CYP3A4 | -
oxidation of midazolam to 1-OH-midazolam in hepatocytes (No1) | 2.1786e-05 prot_P20815 [extracellular] + pmet_1OHMDZhr [endoplasmic reticulum] => H2O [endoplasmic reticulum] + NADP+ [endoplasmic reticulum] + 1'-OH-midazolam [endoplasmic reticulum] | several | - | CYP3A5 | -
oxidation of midazolam to 1-OH-midazolam in hepatocytes (No2) | 2.1786e-05 prot_P08684 [extracellular] + pmet_1OHMDZhr [endoplasmic reticulum] => H2O [endoplasmic reticulum] + NADP+ [endoplasmic reticulum] + 1'-OH-midazolam [endoplasmic reticulum] | several | - | CYP3A4 | -
oxidation of midazolam to 4-OH-midazolam in hepatocytes (arm) | H+ + NADPH + O2 + Midazolam => pmet_4OHMDZhr | endoplasmic reticulum | - | CYP3A5 or CYP3A4 | -
oxidation of midazolam to 4-OH-midazolam in hepatocytes (No1) | 2.1786e-05 prot_P20815 [extracellular] + pmet_4OHMDZhr [endoplasmic reticulum] => H2O [endoplasmic reticulum] + NADP+ [endoplasmic reticulum] + 4-OH-midazolam [endoplasmic reticulum] | several | - | CYP3A5 | -
oxidation of midazolam to 4-OH-midazolam in hepatocytes (No2) | 2.1786e-05 prot_P08684 [extracellular] + pmet_4OHMDZhr [endoplasmic reticulum] => H2O [endoplasmic reticulum] + NADP+ [endoplasmic reticulum] + 4-OH-midazolam [endoplasmic reticulum] | several | - | CYP3A4 | -
demethylation of nitropyridine metabolite of nifedipine in hepatocytes | SAH + Nitropyridine metabolite of nifedipine => SAM + acid metabolite of nifedipine | endoplasmic reticulum | - | - | -
oxidation of acid metabolite of nifedipine in hepatocytes (arm) | H+ + NADPH + O2 + acid metabolite of nifedipine => pmet_NFDACOXDhc | endoplasmic reticulum | - | CYP3A5 or CYP3A4 | -
oxidation of acid metabolite of nifedipine in hepatocytes (No1) | 2.1786e-05 prot_P20815 [extracellular] + pmet_NFDACOXDhc [endoplasmic reticulum] => H2O [endoplasmic reticulum] + NADP+ [endoplasmic reticulum] + hydroxy metabolite of nifedipine [endoplasmic reticulum] | several | - | CYP3A5 | -
oxidation of acid metabolite of nifedipine in hepatocytes (No2) | 2.1786e-05 prot_P08684 [extracellular] + pmet_NFDACOXDhc [endoplasmic reticulum] => H2O [endoplasmic reticulum] + NADP+ [endoplasmic reticulum] + hydroxy metabolite of nifedipine [endoplasmic reticulum] | several | - | CYP3A4 | -
exit of nitropyridine metabolite of nifedipine into portal vein | Nitropyridine metabolite of nifedipine [cytosol] => Nitropyridine metabolite of nifedipine [extracellular] | several | - | - | -
exit of nitropyridine metabolite of nifedipine into portal vein (reversible) | Nitropyridine metabolite of nifedipine [extracellular] => Nitropyridine metabolite of nifedipine [cytosol] | several | - | - | -
NFDNPYitr | Nitropyridine metabolite of nifedipine [cytosol] => Nitropyridine metabolite of nifedipine [endoplasmic reticulum] | several | - | - | -
NFDNPYitr (reversible) | Nitropyridine metabolite of nifedipine [endoplasmic reticulum] => Nitropyridine metabolite of nifedipine [cytosol] | several | - | - | -
uptake of oxypurinol by hepatocytes | oxypurinol [extracellular] => oxypurinol [cytosol] | several | - | SLC22A7 | -
uptake of oxypurinol by hepatocytes (reversible) | oxypurinol [cytosol] => oxypurinol [extracellular] | several | - | SLC22A7 | -
uptake of tacrolimus by enterocytes | Tacrolimus [extracellular] => Tacrolimus [cytosol] | several | - | - | -
uptake of tacrolimus by enterocytes (reversible) | Tacrolimus [cytosol] => Tacrolimus [extracellular] | several | - | - | -
efflux of tacrolimus into intestinal lumen by P-gp (No1) | ATP [cytosol] + H2O [cytosol] + Tacrolimus [cytosol] + 9.4162e-05 prot_P08183 [extracellular] => ADP [cytosol] + H+ [cytosol] + Pi [cytosol] + Tacrolimus [extracellular] | several | - | ABCB1 | -
uptake of torasemide into hepatocytes via OAT1 | AKG [cytosol] + Na+ [extracellular] + Torasemide [extracellular] => AKG [extracellular] + Na+ [cytosol] + Torasemide [cytosol] | several | - | SLC22A6 | -
uptake of torasemide into hepatocytes via OAT1 (reversible) | AKG [extracellular] + Na+ [cytosol] + Torasemide [cytosol] => AKG [cytosol] + Na+ [extracellular] + Torasemide [extracellular] | several | - | SLC22A6 | -
IBUP Sitr | ibuprofen-S [cytosol] => ibuprofen-S [endoplasmic reticulum] | several | - | - | -
IBUP_Sitr (reversible) | ibuprofen-S [endoplasmic reticulum] => ibuprofen-S [cytosol] | several | - | - | -
PTVSTLACitr | pitavastatin-lactone [endoplasmic reticulum] => pitavastatin-lactone [cytosol] | several | - | - | -
PTVSTLACitr (reversible) | pitavastatin-lactone [cytosol] => pitavastatin-lactone [endoplasmic reticulum] | several | - | - | -
PTVSTM3itr | pitavastatin-M3 [cytosol] => pitavastatin-M3 [endoplasmic reticulum] | several | - | - | -
PTVSTM3itr (reversible) | pitavastatin-M3 [endoplasmic reticulum] => pitavastatin-M3 [cytosol] | several | - | - | -
ACMPGLUTitr | acetaminophen-glutathione-conjugate [cytosol] => acetaminophen-glutathione-conjugate [endoplasmic reticulum] | several | - | - | -
ACMPGLUTitr (reversible) | acetaminophen-glutathione-conjugate [endoplasmic reticulum] => acetaminophen-glutathione-conjugate [cytosol] | several | - | - | -
3HIBUP Sitr | 3-hydroxy S-ibuprofen [endoplasmic reticulum] => 3-hydroxy S-ibuprofen [cytosol] | several | - | - | -
3HIBUP_Sitr (reversible) | 3-hydroxy S-ibuprofen [cytosol] => 3-hydroxy S-ibuprofen [endoplasmic reticulum] | several | - | - | -
chiral conversion of R to S form of iburpofen in hepatocytes (No1) | ibuprofen-CoA-R form [cytosol] + 4.5612e-06 prot_Q9UHK6 [extracellular] => ibuprofen-CoA-S form [cytosol] | several | - | AMACR | -
chiral conversion of R to S form of iburpofen in hepatocytes (reversible) (No1) | ibuprofen-CoA-S form [cytosol] + 4.5612e-06 prot_Q9UHK6 [extracellular] => ibuprofen-CoA-R form [cytosol] | several | - | AMACR | -